One subsystem of AGORA2 Coprobacillus sp 3 3 56FAA, a genome-scale metabolic model of Coprobacillus sp 3 3 56FAA, version 2.01: 3 reactions and 6 genes.

reaction | equation | compartment | EC | gene rule | PMID
biotin-carboxyl-carrier-protein:carbon-dioxide ligase (ADP-forming) | Holocarboxylase (biotin covalent bound to Lys residue of apoC) + ATP + Bicarbonate -> ADP + Carboxybiotin-carboxyl-carrier protein + H+ + phosphate | cytosol | - | (HMPREF1021_RS11240 or HMPREF1021_RS01795) and HMPREF1021_RS01635 and unknown gene and HMPREF1021_RS01640 | -
dethiobiotin synthase | ATP + CO2 + 7,8-Diaminononanoate -> ADP + Dethiobiotin + 3 H+ + phosphate | cytosol | 6.3.3.3 | HMPREF1021_RS11225 | -
Biotin synthase | S-Adenosyl-L-methionine + Dethiobiotin + Sulfur -> Biotin + 5-Deoxyadenosine + H+ + L-methionine | cytosol | 2.8.1.6 | HMPREF1021_RS11230 | -

Subsystem: Biotin metabolism